A KEGG organism pathway
Organism: Streptomyces sp. N50 (Prokaryotes > Bacteria > Actinomycetota > Streptomyces)
Derived from the reference map by orthology, which does not show that the pathway is active here.
Only part of this genome's gene assignments is listed here.

[Genes]
  secE (R2B38_24555): preprotein translocase subunit SecE [K03073]
  secF (R2B38_05315): preprotein translocase subunit SecF [K03074]
  secG (R2B38_08150): preprotein translocase subunit SecG [K03075]
  secY (R2B38_24945): preprotein translocase subunit SecY [K03076]
  ftsY (R2B38_30370): fused signal recognition particle receptor [K03110]
  tatC (R2B38_06055): sec-independent protein translocase protein TatC [K03118]
  yajC (R2B38_05325): preprotein translocase subunit YajC [K03210]
  yidC (R2B38_14125): YidC/Oxa1 family membrane protein insertase [K03217]
  yidC (R2B38_20050): YidC/Oxa1 family membrane protein insertase [K03217]

Name of this pathway: Bacterial secretion system - Streptomyces sp. N50
KEGG pathway strk03070
Class: Environmental Information Processing > Membrane transport
